One subsystem of Path2Models BMID000000141374, a genome-scale metabolic model of Bacillus weihenstephanensis (strain KBAB4): 1 reaction and 4 genes.
The model assigns no subsystems; reactions are grouped by the KEGG pathway of their KEGG reaction, so a group may be only a fragment of its pathway. Arrows are two-way because the pipeline did not curate directions.

reaction | equation | compartment | EC | gene rule | PMID
Linoleoyl-CoA,hydrogen-donor:oxygen oxidoreductase | 2 H2O + gamma-linolenate + an oxidized electron acceptor ⇌ AH2 + linoleate + dioxygen | intracellular | 1.14.19.-, 1.14.19.3 | MetaCyc_GHRU_419_MONOMER or MetaCyc_GHRU_1179_MONOMER or MetaCyc_GHRU_1894_MONOMER or MetaCyc_GHRU_2907_MONOMER | -

Genes: MetaCyc_GHRU_419_MONOMER, MetaCyc_GHRU_1179_MONOMER, MetaCyc_GHRU_1894_MONOMER, MetaCyc_GHRU_2907_MONOMER

Subsystem: Linoleic acid metabolism